Metabolic pathways - Francisella noatunensis subsp. noatunensis (part 2 of 5)
KEGG pathway fnn01100
Organism: Francisella noatunensis subsp. noatunensis (Prokaryotes > Bacteria > other Gammaproteobacteria > Francisella)
Projected from a reference pathway through KEGG orthologs, so not all of it need apply to this organism.

## Pentose phosphate pathway, non-oxidative phase, fructose-6P => ribose-5P (module M00007, complete in this genome)
(1) D-Fructose 6-phosphate + D-Glyceraldehyde 3-phosphate <=> D-Erythrose 4-phosphate + D-Xylulose 5-phosphate (R01067, EC 2.2.1.1). Catalysed by transketolase: tkt (FSC774_07155).
(2) D-Erythrose 4-phosphate + D-Fructose 6-phosphate <=> Sedoheptulose 7-phosphate + D-Glyceraldehyde 3-phosphate. Sedoheptulose 7-phosphate + D-Glyceraldehyde 3-phosphate <=> D-Erythrose 4-phosphate + D-Fructose 6-phosphate (R08575, EC 2.2.1.2). Catalysed by transaldolase: tal (FSC774_03595).
(3) Sedoheptulose 7-phosphate + D-Glyceraldehyde 3-phosphate <=> D-Ribose 5-phosphate + D-Xylulose 5-phosphate (R01641, EC 2.2.1.1). Catalysed by transketolase: tkt.
(4) D-Xylulose 5-phosphate <=> D-Ribulose 5-phosphate. D-Ribulose 5-phosphate <=> D-Xylulose 5-phosphate (R01529, EC 5.1.3.1). Catalysed by ribulose-phosphate 3-epimerase: rpe (FSC774_02500).
(5) D-Ribulose 5-phosphate <=> D-Ribose 5-phosphate. D-Ribose 5-phosphate <=> D-Ribulose 5-phosphate (R01056, EC 5.3.1.6). Catalysed by ribose 5-phosphate isomerase A: rpiA (FSC774_06190).

## Coenzyme A biosynthesis, pantothenate => CoA (module M00120, complete in this genome)
(1) Pantothenate <=> D-4'-Phosphopantothenate. ATP + Pantothenate <=> ADP + D-4'-Phosphopantothenate (R03018, EC 2.7.1.33). Catalysed by type III pantothenate kinase: FSC774_07265, FSC774_08170.
(2) D-4'-Phosphopantothenate <=> (R)-4'-Phosphopantothenoyl-L-cysteine. CTP + D-4'-Phosphopantothenate + L-Cysteine <=> CMP + Diphosphate + (R)-4'-Phosphopantothenoyl-L-cysteine (R04231, EC 6.3.2.5). Catalysed by phosphopantothenoylcysteine decarboxylase / phosphopantothenate---cysteine ligase: coaBC (FSC774_07300).
(3) (R)-4'-Phosphopantothenoyl-L-cysteine <=> Pantetheine 4'-phosphate. (R)-4'-Phosphopantothenoyl-L-cysteine <=> Pantetheine 4'-phosphate + CO2 (R03269, EC 4.1.1.36). Catalysed by phosphopantothenoylcysteine decarboxylase / phosphopantothenate---cysteine ligase: coaBC.
(4) Pantetheine 4'-phosphate <=> Dephospho-CoA. ATP + Pantetheine 4'-phosphate <=> Diphosphate + Dephospho-CoA (R03035, EC 2.7.7.3). Catalysed by pantetheine-phosphate adenylyltransferase: coaD (FSC774_02295).
(5) Dephospho-CoA <=> CoA. ATP + Dephospho-CoA <=> ADP + CoA (R00130, EC 2.7.1.24). Catalysed by dephospho-CoA kinase: FSC774_03960.

## Biotin biosynthesis, pimeloyl-ACP/CoA => biotin (module M00123, complete in this genome)
(1) Pimeloyl-[acyl-carrier protein] <=> 8-Amino-7-oxononanoate. Pimeloyl-[acyl-carrier protein] + L-Alanine <=> 8-Amino-7-oxononanoate + Acyl-carrier protein + CO2 (R10124, EC 2.3.1.47). Catalysed by 8-amino-7-oxononanoate synthase: FSC774_02595.
(2) New starting compound: Pimeloyl-CoA <=> 8-Amino-7-oxononanoate. Pimeloyl-CoA + L-Alanine <=> 8-Amino-7-oxononanoate + CoA + CO2 (R03210, EC 2.3.1.47). Catalysed by 8-amino-7-oxononanoate synthase: FSC774_02595.
(3) 8-Amino-7-oxononanoate <=> 7,8-Diaminononanoate. S-Adenosyl-L-methionine + 8-Amino-7-oxononanoate <=> S-Adenosyl-4-methylthio-2-oxobutanoate + 7,8-Diaminononanoate (R03231, EC 2.6.1.62). Catalysed by adenosylmethionine---8-amino-7-oxononanoate aminotransferase: bioA (FSC774_02605).
(4) 7,8-Diaminononanoate <=> Dethiobiotin. ATP + 7,8-Diaminononanoate + CO2 <=> ADP + Orthophosphate + Dethiobiotin (R03182, EC 6.3.3.3). Catalysed by dethiobiotin synthetase: bioD (FSC774_02585).
(5) Dethiobiotin <=> Biotin. Dethiobiotin + Sulfur donor + 2 S-Adenosyl-L-methionine + 2 e- + 2 H+ <=> Biotin + 2 L-Methionine + 2 5'-Deoxyadenosine (R01078, EC 2.8.1.6). Catalysed by biotin synthase: bioB (FSC774_02600).

## Adenine ribonucleotide biosynthesis, IMP => ADP,ATP (module M00049, complete in this genome)
(1) IMP <=> N6-(1,2-Dicarboxyethyl)-AMP. GTP + IMP + L-Aspartate <=> GDP + Orthophosphate + N6-(1,2-Dicarboxyethyl)-AMP (R01135, EC 6.3.4.4). Catalysed by adenylosuccinate synthase: FSC774_07475.
(2) N6-(1,2-Dicarboxyethyl)-AMP <=> AMP. N6-(1,2-Dicarboxyethyl)-AMP <=> Fumarate + AMP (R01083, EC 4.3.2.2). Catalysed by adenylosuccinate lyase: FSC774_00300.
(3) AMP <=> ADP. ATP + AMP <=> 2 ADP (R00127, EC 2.7.4.3). Catalysed by adenylate kinase: adk (FSC774_04245).
(4) ADP <=> ATP. ATP + NDP <=> ADP + Nucleoside triphosphate (R00331, EC 2.7.4.6). Catalysed by nucleoside-diphosphate kinase: ndk.

## CMP-KDO biosynthesis, ribulose-5P => CMP-KDO (module M00063, complete in this genome)
(1) D-Ribulose 5-phosphate <=> D-Arabinose 5-phosphate. D-Arabinose 5-phosphate <=> D-Ribulose 5-phosphate (R01530, EC 5.3.1.13). Catalysed by arabinose-5-phosphate isomerase: FSC774_02495.
(2) D-Arabinose 5-phosphate <=> 3-Deoxy-D-manno-octulosonate 8-phosphate. 3-Deoxy-D-manno-octulosonate 8-phosphate + Orthophosphate <=> Phosphoenolpyruvate + D-Arabinose 5-phosphate + H2O (R03254, EC 2.5.1.55). Catalysed by 2-dehydro-3-deoxyphosphooctonate aldolase (KDO 8-P synthase): kdsA (FSC774_02915).
(3) 3-Deoxy-D-manno-octulosonate 8-phosphate <=> 3-Deoxy-D-manno-octulosonate. 3-Deoxy-D-manno-octulosonate 8-phosphate + H2O <=> 3-Deoxy-D-manno-octulosonate + Orthophosphate (R03350, EC 3.1.3.45). Catalysed by 3-deoxy-D-manno-octulosonate 8-phosphate phosphatase (KDO 8-P phosphatase): FSC774_03360.
(4) 3-Deoxy-D-manno-octulosonate <=> CMP-3-deoxy-D-manno-octulosonate. CTP + 3-Deoxy-D-manno-octulosonate <=> Diphosphate + CMP-3-deoxy-D-manno-octulosonate (R03351, EC 2.7.7.38). Catalysed by 3-deoxy-manno-octulosonate cytidylyltransferase (CMP-KDO synthetase): kdsB (FSC774_05010).

## Glycine cleavage system (module M00621, complete in this genome)
(1) Glycine + Lipoylprotein <=> [Protein]-S8-aminomethyldihydrolipoyllysine + CO2 (R03425, EC 1.4.4.2). Catalysed by glycine cleavage system P protein (glycine dehydrogenase) subunit 1: gcvPA (FSC774_00840); glycine cleavage system P protein (glycine dehydrogenase) subunit 2: gcvPB (FSC774_00845).
(2) [Protein]-S8-aminomethyldihydrolipoyllysine + Tetrahydrofolate <=> Dihydrolipoylprotein + 5,10-Methylenetetrahydrofolate + Ammonia (R04125, EC 2.1.2.10). Catalysed by glycine cleavage system T protein (aminomethyltransferase): gcvT (FSC774_00830).
(3) Dihydrolipoylprotein <=> Lipoylprotein. Dihydrolipoylprotein + NAD+ <=> Lipoylprotein + NADH + H+ (R03815, EC 1.8.1.4). Catalysed by dihydrolipoyl dehydrogenase: lpdA.
(4) From the substrate of step 2: Glycine + Tetrahydrofolate <=> Ammonia + 5,10-Methylenetetrahydrofolate. Glycine + Tetrahydrofolate + NAD+ <=> 5,10-Methylenetetrahydrofolate + Ammonia + CO2 + NADH + H+ (R01221, EC 1.4.1.27). Catalysed by glycine cleavage system P protein (glycine dehydrogenase) subunit 1: gcvPA; glycine cleavage system P protein (glycine dehydrogenase) subunit 2: gcvPB; dihydrolipoyl dehydrogenase: lpdA; glycine cleavage system T protein (aminomethyltransferase): gcvT; glycine cleavage system H protein: gcvH (FSC774_00835), FSC774_03900.

## Galactose degradation, Leloir pathway, galactose => alpha-D-glucose-1P (module M00632, complete in this genome)
(1) D-Galactose <=> alpha-D-Galactose (R10619, EC 5.1.3.3). Catalysed by aldose 1-epimerase: FSC774_07295.
(2) alpha-D-Galactose <=> alpha-D-Galactose 1-phosphate. ATP + alpha-D-Galactose <=> ADP + alpha-D-Galactose 1-phosphate (R01092, EC 2.7.1.6). Catalysed by galactokinase: galK (FSC774_06420).
(3) alpha-D-Galactose 1-phosphate + UDP-glucose <=> UDP-alpha-D-galactose + D-Glucose 1-phosphate. UDP-glucose + alpha-D-Galactose 1-phosphate <=> D-Glucose 1-phosphate + UDP-alpha-D-galactose (R00955, EC 2.7.7.12). Catalysed by UDPglucose--hexose-1-phosphate uridylyltransferase: FSC774_06415.
(4) UDP-alpha-D-galactose <=> UDP-glucose. UDP-glucose <=> UDP-alpha-D-galactose (R00291, EC 5.1.3.2). Catalysed by UDP-glucose 4-epimerase: galE (FSC774_06440).

## Fatty acid biosynthesis, initiation (module M00082, complete in this genome)
(1) Acetyl-CoA <=> Malonyl-CoA. ATP + Acetyl-CoA + HCO3- <=> ADP + Orthophosphate + Malonyl-CoA (R00742, EC 6.4.1.2). Catalysed by acetyl-CoA carboxylase, biotin carboxylase subunit: accC (FSC774_01585); acetyl-CoA carboxylase carboxyl transferase subunit alpha: FSC774_03765; acetyl-CoA carboxylase carboxyl transferase subunit beta: FSC774_00955; acetyl-CoA carboxylase biotin carboxyl carrier protein: accB (FSC774_01580).
(2) Malonyl-CoA <=> Malonyl-[acyl-carrier protein]. Malonyl-CoA + Acyl-carrier protein <=> CoA + Malonyl-[acyl-carrier protein] (R01626, EC 2.3.1.39). Catalysed by [acyl-carrier-protein] S-malonyltransferase: fabD (FSC774_07180).
(3) From the substrate of step 1: Acetyl-CoA <=> Acetyl-[acyl-carrier protein]. Reaction R01624. No gene is listed for this step.
(4) Acetyl-[acyl-carrier protein] + Malonyl-[acyl-carrier protein] <=> Acetoacetyl-[acp]. Reaction R04355 (fabF), as in step 1 of module M00083.
* Alternative to steps 3-4: Acetyl-CoA + Malonyl-[acyl-carrier protein] <=> Acetoacetyl-[acp]. Acetyl-CoA + Malonyl-[acyl-carrier protein] <=> Acetoacetyl-[acp] + CoA + CO2 (R10707, EC 2.3.1.180). Catalysed by 3-oxoacyl-[acyl-carrier-protein] synthase III: FSC774_07175.

## dTDP-L-Rha biosynthesis, Glc-1P => dTDP-L-Rha (module M00793, complete in this genome)
(1) D-Glucose 1-phosphate <=> dTDP-glucose. dTTP + D-Glucose 1-phosphate <=> Diphosphate + dTDP-glucose (R02328, EC 2.7.7.24). Catalysed by glucose-1-phosphate thymidylyltransferase: rfbA (FSC774_05965).
(2) dTDP-glucose <=> dTDP-4-oxo-6-deoxy-D-glucose. dTDP-glucose <=> dTDP-4-oxo-6-deoxy-D-glucose + H2O (R06513, EC 4.2.1.46). Catalysed by dTDP-glucose 4,6-dehydratase: rfbB (FSC774_05950).
(3) dTDP-4-oxo-6-deoxy-D-glucose <=> dTDP-4-dehydro-beta-L-rhamnose (R06514, EC 5.1.3.13). Catalysed by dTDP-4-dehydrorhamnose 3,5-epimerase: rfbC (FSC774_05960).
(4) dTDP-4-dehydro-beta-L-rhamnose <=> dTDP-L-rhamnose. dTDP-L-rhamnose + NADP+ <=> dTDP-4-dehydro-beta-L-rhamnose + NADPH + H+ (R02777, EC 1.1.1.133). Catalysed by dTDP-4-dehydrorhamnose reductase: rfbD (FSC774_05955).

## Glycogen biosynthesis, glucose-1P => glycogen/starch (module M00854, complete in this genome)
(1) D-Glucose 1-phosphate <=> UDP-glucose. UTP + D-Glucose 1-phosphate <=> Diphosphate + UDP-glucose (R00289, EC 2.7.7.9). Catalysed by UTP--glucose-1-phosphate uridylyltransferase: galU (FSC774_05115).
(2) UDP-glucose <=> Amylose. Reaction R00292. No gene is listed for this step.
(3) From the substrate of step 1: D-Glucose 1-phosphate <=> ADP-glucose. ATP + D-Glucose 1-phosphate <=> Diphosphate + ADP-glucose (R00948, EC 2.7.7.27). Catalysed by glucose-1-phosphate adenylyltransferase: glgC (FSC774_00890).
(4) ADP-glucose <=> Amylose. ADP-glucose + Amylose <=> ADP + Amylose (R02421, EC 2.4.1.21). Catalysed by starch synthase: glgA (FSC774_00895).
(5) Amylose <=> Starch (R02110, EC 2.4.1.18). Catalysed by 1,4-alpha-glucan branching enzyme: glgB (FSC774_00875).

## Lipoic acid biosynthesis, plants and bacteria, octanoyl-ACP => dihydrolipoyl-E2/H (module M00881, complete in this genome)
(1) Octanoyl-[acp] <=> [Lipoyl-carrier protein E2]-N6-octanoyl-L-lysine. Octanoyl-[acp] + Lipoyl-carrier protein E2 <=> [Lipoyl-carrier protein E2]-N6-octanoyl-L-lysine + Acyl-carrier protein (R12427, EC 2.3.1.181). Catalysed by lipoyl(octanoyl) transferase: lipB (FSC774_03340).
(2) [Lipoyl-carrier protein E2]-N6-octanoyl-L-lysine <=> Enzyme N6-(dihydrolipoyl)lysine. [Lipoyl-carrier protein E2]-N6-octanoyl-L-lysine + [Fe-S] cluster scaffold protein carrying a [4Fe-4S]2+ cluster + 2 S-Adenosyl-L-methionine + 2 Reduced [2Fe-2S] ferredoxin + 8 H+ <=> Enzyme N6-(dihydrolipoyl)lysine + [Fe-S] cluster scaffold protein + 2 Hydrogen sulfide + 4 Fe2+ + 2 L-Methionine + 2 5'-Deoxyadenosine + 2 Oxidized [2Fe-2S] ferredoxin (R12423, EC 2.8.1.8). Catalysed by lipoyl synthase: lipA (FSC774_02530).
(3) From the substrate of step 1: Octanoyl-[acp] <=> [Glycine cleavage system H]-N6-octanoyl-L-lysine. Octanoyl-[acp] + Glycine cleavage system H <=> [Glycine cleavage system H]-N6-octanoyl-L-lysine + Acyl-carrier protein (R12428, EC 2.3.1.181). Catalysed by lipoyl(octanoyl) transferase: lipB.
(4) [Glycine cleavage system H]-N6-octanoyl-L-lysine <=> Dihydrolipoylprotein. [Glycine cleavage system H]-N6-octanoyl-L-lysine + [Fe-S] cluster scaffold protein carrying a [4Fe-4S]2+ cluster + 2 S-Adenosyl-L-methionine + 2 Reduced [2Fe-2S] ferredoxin + 8 H+ <=> Dihydrolipoylprotein + [Fe-S] cluster scaffold protein + 2 Hydrogen sulfide + 4 Fe2+ + 2 L-Methionine + 2 5'-Deoxyadenosine + 2 Oxidized [2Fe-2S] ferredoxin (R12424, EC 2.8.1.8). Catalysed by lipoyl synthase: lipA.

## UDP-Glc biosynthesis, Glc => UDP-Glc (module M00549, complete in this genome)
(1) alpha-D-Glucose <=> alpha-D-Glucose 6-phosphate. ATP + alpha-D-Glucose <=> ADP + alpha-D-Glucose 6-phosphate (R01786, EC 2.7.1.2). Catalysed by glucokinase: glk (FSC774_06890); glucokinase: FSC774_02575, FSC774_02950.
(2) alpha-D-Glucose 6-phosphate <=> D-Glucose 1-phosphate. D-Glucose 1-phosphate <=> alpha-D-Glucose 6-phosphate (R00959, EC 5.4.2.2). Catalysed by phosphoglucomutase: FSC774_00885.
(3) D-Glucose 1-phosphate <=> UDP-glucose. Reaction R00289 (galU), as in step 1 of module M00854.

## Phosphatidylethanolamine (PE) biosynthesis, PA => PS => PE (module M00093, complete in this genome)
(1) Phosphatidate <=> CDP-diacylglycerol. CTP + Phosphatidate <=> Diphosphate + CDP-diacylglycerol (R01799, EC 2.7.7.41). Catalysed by phosphatidate cytidylyltransferase: FSC774_07785.
(2) CDP-diacylglycerol <=> Phosphatidylserine. CDP-diacylglycerol + L-Serine <=> CMP + Phosphatidylserine (R01800, EC 2.7.8.8). Catalysed by CDP-diacylglycerol---serine O-phosphatidyltransferase: FSC774_01405.
(3) Phosphatidylserine <=> Phosphatidylethanolamine. Phosphatidylserine <=> Phosphatidylethanolamine + CO2 (R02055, EC 4.1.1.65). Catalysed by phosphatidylserine decarboxylase: psd (FSC774_01270).

## GDP-Man biosynthesis, Fru-6P => GDP-Man (module M01000, complete in this genome)
(1) D-Fructose 6-phosphate <=> D-Mannose 6-phosphate. D-Mannose 6-phosphate <=> D-Fructose 6-phosphate (R00772, EC 5.3.1.8). Catalysed by mannose-6-phosphate isomerase: FSC774_01505.
(2) D-Mannose 6-phosphate <=> D-Mannose 1-phosphate (R01818, EC 5.4.2.8). Catalysed by phosphomannomutase: FSC774_04375.
(3) D-Mannose 1-phosphate <=> GDP-mannose. GTP + D-Mannose 1-phosphate <=> Diphosphate + GDP-mannose (R00885, EC 2.7.7.13). Catalysed by mannose-1-phosphate guanylyltransferase: FSC774_05985.

## Glutathione biosynthesis, glutamate => glutathione (module M00118, complete in this genome)
(1) L-Glutamate <=> gamma-L-Glutamyl-L-cysteine. ATP + L-Glutamate + L-Cysteine <=> ADP + Orthophosphate + gamma-L-Glutamyl-L-cysteine (R00894, EC 6.3.2.2). Catalysed by glutamate---cysteine ligase: gshA (FSC774_00980).
(2) gamma-L-Glutamyl-L-cysteine <=> Glutathione. ATP + gamma-L-Glutamyl-L-cysteine + Glycine <=> ADP + Orthophosphate + Glutathione (R00497, EC 6.3.2.3). Catalysed by glutathione synthase: gshB (FSC774_06090).

## Phosphate acetyltransferase-acetate kinase pathway, acetyl-CoA => acetate (module M00579, complete in this genome)
(1) Acetyl-CoA <=> Acetyl phosphate. Acetyl-CoA + Orthophosphate <=> CoA + Acetyl phosphate (R00230, EC 2.3.1.8). Catalysed by phosphate acetyltransferase: pta (FSC774_08275).
(2) Acetyl phosphate <=> Acetate. ATP + Acetate <=> ADP + Acetyl phosphate (R00315, EC 2.7.2.1). Catalysed by acetate kinase: FSC774_08280.

## Glycogen degradation, glycogen => glucose-6P (module M00855, complete in this genome)
(1) Starch <=> D-Glucose 1-phosphate. Starch + Orthophosphate <=> Amylose + D-Glucose 1-phosphate (R02111, EC 2.4.1.1). Catalysed by glycogen phosphorylase: glgP (FSC774_00900); 4-alpha-glucanotransferase: malQ (FSC774_00905); pullulanase: pulA (FSC774_00870).
(2) D-Glucose 1-phosphate <=> D-Glucose 6-phosphate (R08639, EC 5.4.2.2). Catalysed by phosphoglucomutase: FSC774_00885.

## Proline degradation, proline => glutamate (module M00970, complete in this genome)
(1) L-Proline <=> (S)-1-Pyrroline-5-carboxylate. L-Proline + Quinone <=> (S)-1-Pyrroline-5-carboxylate + Hydroquinone (R01253, EC 1.5.5.2). Catalysed by RHH-type transcriptional regulator, proline utilization regulon repressor / proline dehydrogenase / delta 1-pyrroline-5-carboxylate dehydrogenase: putA (FSC774_07315).
(2) (S)-1-Pyrroline-5-carboxylate <=> L-Glutamate 5-semialdehyde. L-Glutamate 5-semialdehyde <=> (S)-1-Pyrroline-5-carboxylate + H2O (R03314). Non-enzymatic.
(3) L-Glutamate 5-semialdehyde <=> L-Glutamate. L-Glutamate 5-semialdehyde + NADP+ + H2O <=> L-Glutamate + NADPH + H+ (R13148, EC 1.2.1.88). Catalysed by RHH-type transcriptional regulator, proline utilization regulon repressor / proline dehydrogenase / delta 1-pyrroline-5-carboxylate dehydrogenase: putA.

## GDP-L-Fuc biosynthesis, GDP-Man => GDP-L-Fuc (module M01016, complete in this genome)
(1) GDP-mannose <=> GDP-4-dehydro-6-deoxy-D-mannose. GDP-mannose <=> GDP-4-dehydro-6-deoxy-D-mannose + H2O (R00888, EC 4.2.1.47). Catalysed by GDPmannose 4,6-dehydratase: gmd (FSC774_05980).
(2) GDP-4-dehydro-6-deoxy-D-mannose <=> GDP-L-fucose. GDP-L-fucose + NADP+ <=> GDP-4-dehydro-6-deoxy-D-mannose + NADPH + H+ (R05692, EC 1.1.1.271). Catalysed by GDP-L-fucose synthase: FSC774_05970.

## UDP-ManNAcA biosynthesis, UDP-GlcNAc => UDP-ManNAcA (module M01014, complete in this genome)
(1) UDP-N-acetyl-alpha-D-glucosamine <=> UDP-N-acetyl-D-mannosamine (R00420, EC 5.1.3.14). Catalysed by UDP-N-acetylglucosamine 2-epimerase (non-hydrolysing): wecB (FSC774_03190).
(2) UDP-N-acetyl-D-mannosamine <=> UDP-N-acetyl-D-mannosaminouronate. UDP-N-acetyl-D-mannosamine + 2 NAD+ + H2O <=> UDP-N-acetyl-D-mannosaminouronate + 2 NADH + 2 H+ (R03317, EC 1.1.1.336). Catalysed by UDP-N-acetyl-D-mannosaminuronic acid dehydrogenase: wecC (FSC774_03195).

## beta-Oxidation (module M00087, partly present)
(1) Palmitoyl-CoA <=> trans-Hexadec-2-enoyl-CoA. Palmitoyl-CoA + FAD <=> trans-Hexadec-2-enoyl-CoA + FADH2 (R01279, EC 1.3.99.-). Catalysed by acyl-CoA dehydrogenase: FSC774_06030.
(2) trans-Hexadec-2-enoyl-CoA <=> (S)-3-Hydroxyhexadecanoyl-CoA. Reaction R04738. No gene is listed for this step.
(3) (S)-3-Hydroxyhexadecanoyl-CoA <=> 3-Oxopalmitoyl-CoA. (S)-3-Hydroxyhexadecanoyl-CoA + NAD+ <=> 3-Oxopalmitoyl-CoA + NADH + H+ (R04737, EC 1.1.1.35). Catalysed by 3-hydroxyacyl-CoA dehydrogenase: FSC774_06035.
(4) 3-Oxopalmitoyl-CoA <=> Tetradecanoyl-CoA + Acetyl-CoA. Tetradecanoyl-CoA + Acetyl-CoA <=> CoA + 3-Oxopalmitoyl-CoA (R03991, EC 2.3.1.16). Catalysed by acetyl-CoA acyltransferase: FSC774_06040.
(5) Tetradecanoyl-CoA <=> trans-Tetradec-2-enoyl-CoA. Tetradecanoyl-CoA + FAD <=> trans-Tetradec-2-enoyl-CoA + FADH2 (R03990, EC 1.3.99.-). Catalysed by acyl-CoA dehydrogenase: FSC774_06030.
(6) trans-Tetradec-2-enoyl-CoA <=> (S)-3-Hydroxytetradecanoyl-CoA. Reaction R04740. No gene is listed for this step.
(7) (S)-3-Hydroxytetradecanoyl-CoA <=> 3-Oxotetradecanoyl-CoA. (S)-3-Hydroxytetradecanoyl-CoA + NAD+ <=> 3-Oxotetradecanoyl-CoA + NADH (R04739, EC 1.1.1.35). Catalysed by 3-hydroxyacyl-CoA dehydrogenase: FSC774_06035.
(8) 3-Oxotetradecanoyl-CoA <=> Lauroyl-CoA + Acetyl-CoA. Lauroyl-CoA + Acetyl-CoA <=> CoA + 3-Oxotetradecanoyl-CoA (R03858, EC 2.3.1.16). Catalysed by acetyl-CoA acyltransferase: FSC774_06040.
(9) Lauroyl-CoA <=> 2-trans-Dodecenoyl-CoA. Lauroyl-CoA + FAD <=> 2-trans-Dodecenoyl-CoA + FADH2 (R03857, EC 1.3.99.-). Catalysed by acyl-CoA dehydrogenase: FSC774_06030.
(10) 2-trans-Dodecenoyl-CoA <=> (S)-3-Hydroxydodecanoyl-CoA. Reaction R04170. No gene is listed for this step.
(11) (S)-3-Hydroxydodecanoyl-CoA <=> 3-Oxododecanoyl-CoA. (S)-3-Hydroxydodecanoyl-CoA + NAD+ <=> 3-Oxododecanoyl-CoA + NADH + H+ (R04741, EC 1.1.1.35). Catalysed by 3-hydroxyacyl-CoA dehydrogenase: FSC774_06035.
(12) 3-Oxododecanoyl-CoA <=> Decanoyl-CoA + Acetyl-CoA. Decanoyl-CoA + Acetyl-CoA <=> CoA + 3-Oxododecanoyl-CoA (R04742, EC 2.3.1.16). Catalysed by acetyl-CoA acyltransferase: FSC774_06040.
(13) Decanoyl-CoA <=> trans-Dec-2-enoyl-CoA. Decanoyl-CoA + FAD <=> trans-Dec-2-enoyl-CoA + FADH2 (R04754, EC 1.3.99.-). Catalysed by acyl-CoA dehydrogenase: FSC774_06030.
(14) trans-Dec-2-enoyl-CoA <=> (S)-Hydroxydecanoyl-CoA. Reaction R04744. No gene is listed for this step.
(15) (S)-Hydroxydecanoyl-CoA <=> 3-Oxodecanoyl-CoA. (S)-Hydroxydecanoyl-CoA + NAD+ <=> 3-Oxodecanoyl-CoA + NADH + H+ (R04743, EC 1.1.1.35). Catalysed by 3-hydroxyacyl-CoA dehydrogenase: FSC774_06035.
(16) 3-Oxodecanoyl-CoA <=> Octanoyl-CoA + Acetyl-CoA. Octanoyl-CoA + Acetyl-CoA <=> CoA + 3-Oxodecanoyl-CoA (R03778, EC 2.3.1.16). Catalysed by acetyl-CoA acyltransferase: FSC774_06040.
(17) Octanoyl-CoA <=> trans-Oct-2-enoyl-CoA. Octanoyl-CoA + FAD <=> trans-Oct-2-enoyl-CoA + FADH2 (R03777, EC 1.3.99.-). Catalysed by acyl-CoA dehydrogenase: FSC774_06030.
(18) trans-Oct-2-enoyl-CoA <=> (S)-3-Hydroxyoctanoyl-CoA. Reaction R04746. No gene is listed for this step.
(19) (S)-3-Hydroxyoctanoyl-CoA <=> 3-Oxooctanoyl-CoA. (S)-3-Hydroxyoctanoyl-CoA + NAD+ <=> 3-Oxooctanoyl-CoA + NADH + H+ (R04745, EC 1.1.1.35). Catalysed by 3-hydroxyacyl-CoA dehydrogenase: FSC774_06035.
(20) 3-Oxooctanoyl-CoA <=> Hexanoyl-CoA + Acetyl-CoA. Hexanoyl-CoA + Acetyl-CoA <=> CoA + 3-Oxooctanoyl-CoA (R04747, EC 2.3.1.16). Catalysed by acetyl-CoA acyltransferase: FSC774_06040.
(21) Hexanoyl-CoA <=> trans-Hex-2-enoyl-CoA. Hexanoyl-CoA + FAD <=> trans-Hex-2-enoyl-CoA + FADH2 (R04751, EC 1.3.99.-). Catalysed by acyl-CoA dehydrogenase: FSC774_06030.
(22) trans-Hex-2-enoyl-CoA <=> (S)-Hydroxyhexanoyl-CoA. Reaction R04749. No gene is listed for this step.
(23) (S)-Hydroxyhexanoyl-CoA <=> 3-Oxohexanoyl-CoA. (S)-Hydroxyhexanoyl-CoA + NAD+ <=> 3-Oxohexanoyl-CoA + NADH + H+ (R04748, EC 1.1.1.35). Catalysed by 3-hydroxyacyl-CoA dehydrogenase: FSC774_06035.
(24) 3-Oxohexanoyl-CoA <=> Butanoyl-CoA + Acetyl-CoA. Acetyl-CoA + Butanoyl-CoA <=> CoA + 3-Oxohexanoyl-CoA (R01177, EC 2.3.1.16). Catalysed by acetyl-CoA acyltransferase: FSC774_06040.
(25) Butanoyl-CoA <=> Crotonoyl-CoA. Butanoyl-CoA + FAD <=> FADH2 + Crotonoyl-CoA (R01175, EC 1.3.99.-). Catalysed by acyl-CoA dehydrogenase: FSC774_06030.
(26) Crotonoyl-CoA <=> (S)-3-Hydroxybutanoyl-CoA. Reaction R03026. No gene is listed for this step.
(27) (S)-3-Hydroxybutanoyl-CoA <=> Acetoacetyl-CoA. (S)-3-Hydroxybutanoyl-CoA + NAD+ <=> Acetoacetyl-CoA + NADH + H+ (R01975, EC 1.1.1.35). Catalysed by 3-hydroxyacyl-CoA dehydrogenase: FSC774_06035.
(28) Acetoacetyl-CoA <=> Acetyl-CoA. 2 Acetyl-CoA <=> CoA + Acetoacetyl-CoA (R00238, EC 2.3.1.16). Catalysed by acetyl-CoA acyltransferase: FSC774_06040.

## Tetrahydrofolate biosynthesis, GTP => THF (module M00126, partly present)
(1) GTP <=> Formamidopyrimidine nucleoside triphosphate. GTP + H2O <=> Formamidopyrimidine nucleoside triphosphate (R00428, EC 3.5.4.16). Catalysed by GTP cyclohydrolase IA: folE (FSC774_03080).
(2) Formamidopyrimidine nucleoside triphosphate <=> 2,5-Diaminopyrimidine nucleoside triphosphate. Formamidopyrimidine nucleoside triphosphate + H2O <=> 2,5-Diaminopyrimidine nucleoside triphosphate + Formate (R05046, EC 3.5.4.16). Catalysed by GTP cyclohydrolase IA: folE.
(3) 2,5-Diaminopyrimidine nucleoside triphosphate <=> 2,5-Diamino-6-(5'-triphosphoryl-3',4'-trihydroxy-2'-oxopentyl)-amino-4-oxopyrimidine (R05048, EC 3.5.4.16). Catalysed by GTP cyclohydrolase IA: folE.
(4) 2,5-Diamino-6-(5'-triphosphoryl-3',4'-trihydroxy-2'-oxopentyl)-amino-4-oxopyrimidine <=> 7,8-Dihydroneopterin 3'-triphosphate. 7,8-Dihydroneopterin 3'-triphosphate + H2O <=> 2,5-Diamino-6-(5'-triphosphoryl-3',4'-trihydroxy-2'-oxopentyl)-amino-4-oxopyrimidine (R04639, EC 3.5.4.16). Catalysed by GTP cyclohydrolase IA: folE.
(5) 7,8-Dihydroneopterin 3'-triphosphate <=> Dihydroneopterin phosphate. Reaction R04638. No gene is listed for this step.
(6) Dihydroneopterin phosphate <=> 7,8-Dihydroneopterin. Reaction R04621. No gene is listed for this step.
(7) 7,8-Dihydroneopterin <=> 6-(Hydroxymethyl)-7,8-dihydropterin. 7,8-Dihydroneopterin <=> Glycolaldehyde + 6-(Hydroxymethyl)-7,8-dihydropterin (R03504, EC 4.1.2.25). Catalysed by 7,8-dihydroneopterin aldolase/epimerase/oxygenase: FSC774_02625.
(8) 6-(Hydroxymethyl)-7,8-dihydropterin <=> 6-Hydroxymethyl-7,8-dihydropterin diphosphate. ATP + 6-(Hydroxymethyl)-7,8-dihydropterin <=> AMP + 6-Hydroxymethyl-7,8-dihydropterin diphosphate (R03503, EC 2.7.6.3). Catalysed by 2-amino-4-hydroxy-6-hydroxymethyldihydropteridine diphosphokinase / dihydropteroate synthase: folP (FSC774_02620).
(9) From the product of step 7: 6-(Hydroxymethyl)-7,8-dihydropterin <=> Dihydropteroate. 6-(Hydroxymethyl)-7,8-dihydropterin + 4-Aminobenzoate <=> Dihydropteroate + H2O (R03066, EC 2.5.1.15). Catalysed by 2-amino-4-hydroxy-6-hydroxymethyldihydropteridine diphosphokinase / dihydropteroate synthase: folP.
(10) From the product of step 8: 6-Hydroxymethyl-7,8-dihydropterin diphosphate <=> Dihydropteroate. 6-Hydroxymethyl-7,8-dihydropterin diphosphate + 4-Aminobenzoate <=> Diphosphate + Dihydropteroate (R03067, EC 2.5.1.15). Catalysed by 2-amino-4-hydroxy-6-hydroxymethyldihydropteridine diphosphokinase / dihydropteroate synthase: folP.
(11) Dihydropteroate <=> Dihydrofolate. ATP + Dihydropteroate + L-Glutamate <=> ADP + Orthophosphate + Dihydrofolate (R02237, EC 6.3.2.12, 6.3.2.17). Catalysed by dihydrofolate synthase / folylpolyglutamate synthase: FSC774_00960.
(12) Dihydrofolate <=> Tetrahydrofolate. Tetrahydrofolate + NAD+ <=> Dihydrofolate + NADH + H+ (R00936, EC 1.5.1.3). Catalysed by dihydrofolate reductase: FSC774_07815. Alternatively: Tetrahydrofolate + NADP+ <=> Dihydrofolate + NADPH + H+ (R00939, EC 1.5.1.3). Catalysed by dihydrofolate reductase: FSC774_07815.

## KDO2-lipid A biosynthesis, Raetz pathway, LpxL-LpxM type (module M00060, partly present)
(1) UDP-N-acetyl-alpha-D-glucosamine <=> UDP-3-O-(3-hydroxytetradecanoyl)-N-acetylglucosamine. (3R)-3-Hydroxytetradecanoyl-[acyl-carrier protein] + UDP-N-acetyl-alpha-D-glucosamine <=> Acyl-carrier protein + UDP-3-O-(3-hydroxytetradecanoyl)-N-acetylglucosamine (R04567, EC 2.3.1.129). Catalysed by UDP-N-acetylglucosamine acyltransferase: lpxA (FSC774_04925).
(2) UDP-3-O-(3-hydroxytetradecanoyl)-N-acetylglucosamine <=> UDP-3-O-(3-hydroxytetradecanoyl)-D-glucosamine. UDP-3-O-(3-hydroxytetradecanoyl)-N-acetylglucosamine + H2O <=> UDP-3-O-(3-hydroxytetradecanoyl)-D-glucosamine + Acetate (R04587, EC 3.5.1.108). Catalysed by UDP-3-O-[3-hydroxymyristoyl] N-acetylglucosamine deacetylase: lpxC (FSC774_03165), FSC774_07535.
(3) UDP-3-O-(3-hydroxytetradecanoyl)-D-glucosamine <=> UDP-2,3-bis(3-hydroxytetradecanoyl)glucosamine. UDP-3-O-(3-hydroxytetradecanoyl)-D-glucosamine + (3R)-3-Hydroxytetradecanoyl-[acyl-carrier protein] <=> UDP-2,3-bis(3-hydroxytetradecanoyl)glucosamine + Acyl-carrier protein (R04550, EC 2.3.1.191). Catalysed by UDP-3-O-[3-hydroxymyristoyl] glucosamine N-acyltransferase: lpxD (FSC774_04935), lpxD (FSC774_07920).
(4) UDP-2,3-bis(3-hydroxytetradecanoyl)glucosamine <=> Lipid X. UDP-2,3-bis(3-hydroxytetradecanoyl)glucosamine + H2O <=> UMP + Lipid X (R04549, EC 3.6.1.54). Catalysed by UDP-2,3-diacylglucosamine hydrolase: FSC774_04200.
(5) UDP-2,3-bis(3-hydroxytetradecanoyl)glucosamine + Lipid X <=> Lipid A disaccharide. UDP-2,3-bis(3-hydroxytetradecanoyl)glucosamine + Lipid X <=> UDP + Lipid A disaccharide (R04606, EC 2.4.1.182). Catalysed by lipid-A-disaccharide synthase: lpxB (FSC774_04920).
(6) Lipid A disaccharide <=> 2,3,2'3'-Tetrakis(3-hydroxytetradecanoyl)-D-glucosaminyl-1,6-beta-D-glucosamine 1,4'-bisphosphate. ATP + Lipid A disaccharide <=> ADP + 2,3,2'3'-Tetrakis(3-hydroxytetradecanoyl)-D-glucosaminyl-1,6-beta-D-glucosamine 1,4'-bisphosphate (R04657, EC 2.7.1.130). Catalysed by tetraacyldisaccharide 4'-kinase: FSC774_08180.
(7) 2,3,2'3'-Tetrakis(3-hydroxytetradecanoyl)-D-glucosaminyl-1,6-beta-D-glucosamine 1,4'-bisphosphate <=> 3-Deoxy-D-manno-octulosonyl-lipid IV(A). 2,3,2'3'-Tetrakis(3-hydroxytetradecanoyl)-D-glucosaminyl-1,6-beta-D-glucosamine 1,4'-bisphosphate + CMP-3-deoxy-D-manno-octulosonate <=> 3-Deoxy-D-manno-octulosonyl-lipid IV(A) + CMP (R04658, EC 2.4.99.12). Catalysed by 3-deoxy-D-manno-octulosonic-acid transferase: FSC774_04890.
(8) 3-Deoxy-D-manno-octulosonyl-lipid IV(A) <=> KDO2-lipid IVA. 3-Deoxy-D-manno-octulosonyl-lipid IV(A) + CMP-3-deoxy-D-manno-octulosonate <=> KDO2-lipid IVA + CMP (R05074, EC 2.4.99.13). Catalysed by 3-deoxy-D-manno-octulosonic-acid transferase: FSC774_04890.
(9) KDO2-lipid IVA <=> Lauroyl-KDO2-lipid IV(A). Dodecanoyl-[acyl-carrier protein] + KDO2-lipid IVA <=> Lauroyl-KDO2-lipid IV(A) + Acyl-carrier protein (R05146, EC 2.3.1.241). Catalysed by Kdo2-lipid IVA lauroyltransferase/acyltransferase: FSC774_09210, FSC774_09215.
(10) Lauroyl-KDO2-lipid IV(A) <=> KDO2-lipid A. Reaction R05075. No gene is listed for this step.

## Glycolysis (Embden-Meyerhof pathway), glucose => pyruvate (module M00001, partly present)
(1) alpha-D-Glucose <=> alpha-D-Glucose 6-phosphate. Reaction R01786 (glk, FSC774_02575, FSC774_02950), as in step 1 of module M00549.
